2702.105 (emmamglass/Gardnerella_Pangenome): Amino sugar and nucleotide sugar metabolism
Organism: Gardnerella vaginalis
14 reactions and 13 genes.
The model file names no subsystems; reactions are grouped by the subsystem or pathway that their identifiers have in BiGG, VMH, KEGG or MetaCyc, so a group may be only a fragment of its pathway.
Identifiers like pmai:CF386_10915 are KEGG genes, often of other species, which seem to stand in for this genome's matching genes.

reaction | equation | compartment | EC | gene rule | PMID
Udp-4-Deoxy-4-Formamido-L-Arabinose:Undecaprenyl-Phosphate 4-Deoxy-4-Formamido-L-Arabinosyltransferase | Undecaprenylphosphate + UDP-L-Ara4FN + H+ ⇌ Undecaprenyl phosphate alpha-L-Ara4FN + UDP | cytosol | 2.4.2.-, 2.7.8.30 | pmai:CF386_10915 | -
UDP-N-acetylmuramate:NADP+ oxidoreductase | UDP-MurNAc + NADP ⇌ NADPH + H+ + UDP-N-acetylglucosamine enolpyruvate | cytosol | 1.1.1.158, 1.3.1.98 | gvg:HMPREF0421_21297 | -
UDP-N-acetylmuramate:NADP+ oxidoreductase | UDP-MurNAc + NAD ⇌ NADH + H+ + UDP-N-acetylglucosamine enolpyruvate | cytosol | 1.1.1.158, 1.3.1.98 | gvg:HMPREF0421_21297 | -
chitobiose N-acetylglucosaminohydrolase | Chitobiose + H2O ⇌ 2 N-Acetyl-beta-D-glucosamine | cytosol | 3.2.1.52 | gdj:Gdia_1396 or acel:acsn021_26320 or vig:BKP57_05100 | -
[1,4-(N-Acetyl-beta-D-glucosaminyl)]n glycanohydrolase | H2O ⇌ N-Acetyl-D-glucosaminide | cytosol | 3.2.1.14 | roc:HF520_08005 | -
[1,4-(N-Acetyl-beta-D-glucosaminyl)]n glycanohydrolase | H2O → N-Acetyl-beta-D-glucosamine | cytosol | 3.2.1.14 | roc:HF520_08005 | -
Phosphoenolpyruvate:Udp-N-Acetyl-D-Glucosamine 1-Carboxyvinyl-Transferase | UDP-N-acetylglucosamine + Phosphoenolpyruvate → UDP-N-acetylglucosamine enolpyruvate + Phosphate | cytosol | 2.5.1.7 | gvh:HMPREF9231_1225 | -
N-Acetyl-D-glucosamine 6-phosphate 2-epimerase | N-Acetyl-D-glucosamine 6-phosphate ⇌ N-Acetylmannosamine 6-phosphate | cytosol | 5.1.3.9 | gvg:HMPREF0421_20175 | -
N-Acetyl-D-glucosamine-6-phosphate amidohydrolase | H2O + N-Acetyl-D-glucosamine 6-phosphate ⇌ D-Glucosamine phosphate + Acetate | cytosol | 3.5.1.25 | gvg:HMPREF0421_20182 | -
Phosphoglucosamine Mutase | D-Glucosamine phosphate ⇌ D-Glucosamine1-phosphate | cytosol | 5.4.2.10 | gvg:HMPREF0421_20430 | -
Glucosamine-1-Phosphate N-Acetyltransferase | Acetyl-CoA + D-Glucosamine1-phosphate → CoA + H+ + N-Acetyl-D-glucosamine1-phosphate | cytosol | 2.3.1.157 | gvg:HMPREF0421_20975 | -
Udp-N-Acetylglucosamine Diphosphorylase | N-Acetyl-D-glucosamine1-phosphate + UTP ⇌ PPi + UDP-N-acetylglucosamine | cytosol | 2.7.7.23 | gvg:HMPREF0421_20975 | -
D-Glucosamine-6-Phosphate Aminohydrolase (Ketol Isomerizing) | H2O + D-Glucosamine phosphate ⇌ NH3 + 6-O-phosphonato-beta-D-fructofuranose | cytosol | 3.5.99.6 | gvh:HMPREF9231_0060 | -
Glucosamine-Phosphate N-Acetyltransferase | Acetyl-CoA + D-Glucosamine phosphate → CoA + H+ + N-Acetyl-D-glucosamine 6-phosphate | cytosol | 2.3.1.4 | taa:NMY3_00921 | -